One subsystem of AGORA2 Streptococcus pneumoniae SPAR27, a genome-scale metabolic model of Streptococcus pneumoniae SPAR27, version 2.01: 11 reactions and 9 genes.

- D-ribulose 5-phosphate(2-) → 3,4-dihydroxy-2-butanone 4-phosphate + Formate + H+ in the cytosol. 3,4-Dihydroxy-2-butanone-4-phosphate synthase (EC 4.1.99.12), encoded by 1159209.3.170_6.peg.
- 4-(1-D-Ribitylamino)-5-aminouracil + 3,4-dihydroxy-2-butanone 4-phosphate → 6,7-Dimethyl-8-(1-D-ribityl)lumazine + 2 H2O + phosphate in the cytosol. riboflavin synthase (EC 2.5.1.9), encoded by 1159209.3.169_8.peg.
- 2 6,7-Dimethyl-8-(1-D-ribityl)lumazine → 4-(1-D-Ribitylamino)-5-aminouracil + Riboflavin in the cytosol. riboflavin synthase (EC 2.5.1.9), encoded by 1159209.3.171_10.peg.
- ATP + Riboflavin → ADP + FMN + H+ in the cytosol. Riboflavin Kinase (EC 2.7.1.26), encoded by 1159209.3.1074_19_17.peg.
- ATP + FMN + H+ → FAD + Diphosphate in the cytosol. FMN Adenylyltransferase (EC 2.7.7.2), encoded by 1159209.3.1074_19_17.peg.
- 2,5-Diamino-6-(ribosylamino)-4-(3H)-pyrimidinone 5-phosphate + H2O + H+ → 5-Amino-6-(5-phosphoribosylamino)uracil + Ammonium in the cytosol. diaminohydroxyphosphoribosylaminopryrimidine deaminase (25drapp) (EC 3.5.4.26), encoded by 1159209.3.172_2_5.peg.
- 5-Amino-6-(5-phosphoribosylamino)uracil + H+ + NADPH → 5-Amino-6-(5-phosphoribitylamino)uracil + NADP+ in the cytosol. 5-amino-6-(5-phosphoribosylamino)uracil reductase (EC 1.1.1.193), encoded by 1159209.3.172_2_5.peg.
- 4 Fe2+ + 4 H+ + O2 → 4 Fe3+ + 2 H2O in the cytosol. Ferroxidase (EC 1.16.3.1), encoded by SPAR27_RS10445.
- GTP + 3 H2O → 2,5-Diamino-6-hydroxy-4-(5-phosphoribosylamino)-pyrimidine + Formate + 2 H+ + Diphosphate in the cytosol. GTP cyclohydrolase II (EC 3.5.4.25), encoded by 1159209.3.170_6.peg.
- 2,5-Diamino-6-hydroxy-4-(5-phosphoribosylamino)-pyrimidine + H2O + H+ → 5-Amino-6-(5-phosphoribosylamino)uracil + Ammonium in the cytosol. diaminohydroxyphosphoribosylaminopyrimidine deaminase (EC 3.5.4.26), encoded by SPAR27_RS04385 and SPAR27_RS04385.
- ATP + GTP → AMP + Guanosine 3-diphosphate 5-triphosphate + H+ in the cytosol. GTP diphosphokinase (EC 2.7.6.5), encoded by SPAR27_RS10720 or SPAR27_RS08450.

Subsystem: Vitamin B2 metabolism